Aminobenzoate degradation in Anaerostipes caccae (metagenomic species pangenome msp_0200)
Subsystem of Gut microbiome atlas model msp_0200, a genome-scale metabolic model of Anaerostipes caccae (metagenomic species pangenome msp_0200). It holds 8 reactions.
The model file names no subsystems; reactions are grouped by the subsystem or pathway that their identifiers have in BiGG, VMH, KEGG or MetaCyc, so a group may be only a fragment of its pathway.

1. 4-Hydroxybenzoate carboxy-lyase, EC 4.1.1.61
   H+ + 4-Hydroxybenzoate -> CO2 + Phenol  (cytosol)

2. Benzoyl phosphate phosphohydrolase, EC 3.6.1.7
   H2O + Benzoyl phosphate -> Phosphate + 2 H+ + Benzoate  (cytosol)

3. Nitrile aminohydrolase, EC 3.5.5.1
   2 H2O + Cyanobenzene <-> NH3 + Benzoate  (cytosol)

4. 4-Nitrophenyl phosphate phosphohydrolase, EC 3.1.3.1, 3.1.3.2, 3.1.3.41
   H2O + 4-Nitrophenyl phosphate -> Phosphate + H+ + PNP  (cytosol)

5. anthranilyl-CoA,NADH:oxygen oxidoreductase (de-aromatizing), EC 1.14.13.40
   2 NADH + O2 + 2 H+ + Anthranilyl-CoA -> H2O + 2 NAD + 2-Amino-5-oxo-cyclohex-1-enecarboxy-CoA  (cytosol)

6. anthranilyl-CoA,NADH:oxygen oxidoreductase (de-aromatizing), EC 1.14.13.40
   2 NADPH + O2 + 2 H+ + Anthranilyl-CoA -> H2O + 2 NADP + 2-Amino-5-oxo-cyclohex-1-enecarboxy-CoA  (cytosol)

7. NADPH:p-benzoquinone oxidoreductase, EC 1.6.5.6, 1.6.5.2
   NADPH + H+ + Chinone -> NADP + Quinol  (cytosol)

8. 3-hydroxy-5-oxohexanoyl-CoA:acetate CoA-transferase, EC 2.8.3.8
   Acetyl-CoA + 3-Hydroxy-5-oxohexanoate <-> Acetate + 3-Hydroxy-5-oxohexanoyl-CoA  (cytosol)